AGORA2 Cutibacterium acnes HL005PA2: Isoquinoline alkaloid biosynthesis
Organism: Cutibacterium acnes HL005PA2
3 reactions and 4 genes.

- 1,2-Dehydroreticulinium + NADPH ⇌ NADP+ + (R)-Reticuline in the cytosol. (R)-reticuline:NADP+ oxidoreductase, encoded by WP_002516174.1 or WP_002519083.1.
- S-Adenosyl-L-methionine + Phospholipid olefinic fatty acid ⇌ S-Adenosyl-L-homocysteine + H+ + Phospholipid methylene fatty acid in the cytosol. S-Adenosyl-L-methionine:unsaturated-phospholipid methyltransferase, encoded by HMPREF9595_RS01950.
- S-Adenosyl-L-methionine + Myricetin ⇌ S-Adenosyl-L-homocysteine + H+ + 3-O-Methylmyricetin in the cytosol. S-adenosyl-L-methionine:myricetin O-methyltransferase, encoded by WP_002515421.1.

Genes: WP_002516174.1, WP_002519083.1, HMPREF9595_RS01950, WP_002515421.1